# Porphyrin metabolism - Geminocystis sp. NIES-3709
KEGG pathway gen00860
Organism: Geminocystis sp. NIES-3709 (Prokaryotes > Bacteria > Cyanobacteriota > Geminocystis)
Derived from the reference map by orthology, which does not show that the pathway is active here.
Class: Metabolism > Metabolism of cofactors and vitamins

Porphyrins are a group of chemical compounds with the backbone ring structure consisting of four linked pyrrole units. Metal complexes of porphyrins, as well as those of corrinoids with the one-carbon shorter ring structure, play important biological roles. They include iron-containing heme, magnesium-containing chlorophyll, nickel-containing coenzyme F430 and cobalt-containing cobamide (such as vitamin B12 coenzyme) as shown in this map.

## Heme biosynthesis, plants and bacteria, glutamate => heme (module M00121, complete in this genome)
Step 1: L-Glutamate => L-Glutamyl-tRNA(Glu). tRNA(Glu) + L-Glutamate + ATP <=> L-Glutamyl-tRNA(Glu) + Diphosphate + AMP (R05578, EC 6.1.1.17). Catalysed by glutamyl-tRNA synthetase: GM3709_2376.
Step 2: L-Glutamyl-tRNA(Glu) => (S)-4-Amino-5-oxopentanoate. L-Glutamyl-tRNA(Glu) + NADPH + H+ <=> (S)-4-Amino-5-oxopentanoate + tRNA(Glu) + NADP+ (R04109, EC 1.2.1.70). Catalysed by glutamyl-tRNA reductase: GM3709_1228.
Step 3: (S)-4-Amino-5-oxopentanoate => 5-Aminolevulinate. 5-Aminolevulinate <=> (S)-4-Amino-5-oxopentanoate (R02272, EC 5.4.3.8). Catalysed by glutamate-1-semialdehyde 2,1-aminomutase: GM3709_2646.
Step 4: 5-Aminolevulinate => Porphobilinogen. 2 5-Aminolevulinate <=> Porphobilinogen + 2 H2O (R00036, EC 4.2.1.24). Catalysed by porphobilinogen synthase: GM3709_1022.
Step 5: Porphobilinogen => Hydroxymethylbilane. 4 Porphobilinogen + H2O <=> Hydroxymethylbilane + 4 Ammonia (R00084, EC 2.5.1.61). Catalysed by hydroxymethylbilane synthase: GM3709_1858.
Step 6: Hydroxymethylbilane => Uroporphyrinogen III. Hydroxymethylbilane <=> Uroporphyrinogen III + H2O (R03165, EC 4.2.1.75). Catalysed by uroporphyrinogen-III synthase: GM3709_2194.
Step 7: Uroporphyrinogen III => Coproporphyrinogen III. Uroporphyrinogen III <=> Coproporphyrinogen III + 4 CO2 (R03197, EC 4.1.1.37). Catalysed by uroporphyrinogen decarboxylase: GM3709_1525.
Step 8: Coproporphyrinogen III => Protoporphyrinogen IX. Coproporphyrinogen III + Oxygen <=> Protoporphyrinogen IX + 2 CO2 + 2 H2O (R03220, EC 1.3.3.3). Catalysed by coproporphyrinogen III oxidase: GM3709_1535, GM3709_1623.
Step 9: Protoporphyrinogen IX => Protoporphyrin. Protoporphyrinogen IX + 3 Acceptor <=> Protoporphyrin + 3 Reduced acceptor (R12605, EC 1.3.99.-). Catalysed by protoporphyrinogen IX oxidase: GM3709_1789.
Step 10: Protoporphyrin => Heme. Protoporphyrin + Fe2+ <=> Heme + 2 H+ (R00310, EC 4.98.1.1). Catalysed by protoporphyrin/coproporphyrin ferrochelatase: GM3709_616, GM3709_995.

## Cobalamin biosynthesis, anaerobic, uroporphyrinogen III => sirohydrochlorin => cobyrinate a,c-diamide (module M00924, partly present)
Step 1: Uroporphyrinogen III => Precorrin 2. 2 S-Adenosyl-L-methionine + Uroporphyrinogen III <=> 2 S-Adenosyl-L-homocysteine + Precorrin 2 (R03194, EC 2.1.1.107). Catalysed by uroporphyrin-III C-methyltransferase: GM3709_31, GM3709_930.
Step 2: Precorrin 2 => Sirohydrochlorin. Reaction R03947. No gene is listed for this step.
Step 3: Sirohydrochlorin => Cobalt-sirohydrochlorin. Sirohydrochlorin + Cobalt ion <=> Cobalt-sirohydrochlorin + 2 H+ (R05807, EC 4.99.1.3). Catalysed by sirohydrochlorin cobaltochelatase: GM3709_2674, GM3709_1035.
Step 4: Cobalt-sirohydrochlorin => Cobalt-factor III. Cobalt-sirohydrochlorin + S-Adenosyl-L-methionine <=> Cobalt-factor III + S-Adenosyl-L-homocysteine (R05808, EC 2.1.1.151). Catalysed by precorrin-2/cobalt-factor-2 C20-methyltransferase: GM3709_2659.
Step 5: Cobalt-factor III => Cobalt-precorrin 4. S-Adenosyl-L-methionine + Cobalt-factor III + Reduced acceptor <=> S-Adenosyl-L-homocysteine + Cobalt-precorrin 4 + Acceptor (R11580, EC 2.1.1.272). Catalysed by cobalt-precorrin 5A hydrolase / cobalt-factor III methyltransferase / precorrin-3B C17-methyltransferase: GM3709_1596.
Step 6: Cobalt-precorrin 4 => Cobalt-precorrin 5A. Cobalt-precorrin 4 + S-Adenosyl-L-methionine <=> Cobalt-precorrin 5A + S-Adenosyl-L-homocysteine (R05810, EC 2.1.1.271). Catalysed by precorrin-4/cobalt-precorrin-4 C11-methyltransferase: GM3709_3185.
Step 7: Cobalt-precorrin 5A => Cobalt-precorrin 5B. Cobalt-precorrin 5A + H2O <=> Cobalt-precorrin 5B + Acetaldehyde (R07772, EC 3.7.1.12). Catalysed by cobalt-precorrin 5A hydrolase / cobalt-factor III methyltransferase / precorrin-3B C17-methyltransferase: GM3709_1596.
Step 8: Cobalt-precorrin 5B => Cobalt-precorrin 6. Cobalt-precorrin 5B + S-Adenosyl-L-methionine <=> Cobalt-precorrin 6 + S-Adenosyl-L-homocysteine (R07773, EC 2.1.1.195). Catalysed by cobalt-precorrin-5B (C1)-methyltransferase: GM3709_144.
Step 9: Cobalt-precorrin 6 => Cobalt-dihydro-precorrin 6. Cobalt-precorrin 6 + NADH + H+ <=> Cobalt-dihydro-precorrin 6 + NAD+ (R05812, EC 1.3.1.106). Catalysed by precorrin-6A/cobalt-precorrin-6A reductase: GM3709_2227.
Step 10: Cobalt-dihydro-precorrin 6 => Cobalt-precorrin 7. Cobalt-dihydro-precorrin 6 + S-Adenosyl-L-methionine <=> Cobalt-precorrin 7 + S-Adenosyl-L-homocysteine + CO2 (R07774, EC 2.1.1.196). Catalysed by precorrin-6B C5,15-methyltransferase / cobalt-precorrin-6B C5,C15-methyltransferase: GM3709_87; cobalt-precorrin-6B (C15)-methyltransferase: GM3709_494.
Step 11: Cobalt-precorrin 7 => Cobalt-precorrin 8. Cobalt-precorrin 7 + S-Adenosyl-L-methionine <=> Cobalt-precorrin 8 + S-Adenosyl-L-homocysteine (R07775, EC 2.1.1.289). Catalysed by precorrin-6B C5,15-methyltransferase / cobalt-precorrin-6B C5,C15-methyltransferase: GM3709_87.
Step 12: Cobalt-precorrin 8 <=> Cobyrinate (R05814, EC 5.4.99.60). Catalysed by precorrin-8X/cobalt-precorrin-8 methylmutase: GM3709_3414, GM3709_2236.
Step 13: Cobyrinate => Cob(II)yrinate a,c diamide. Cobyrinate + 2 L-Glutamine + 2 ATP + 2 H2O <=> Cob(II)yrinate a,c diamide + 2 L-Glutamate + 2 ADP + 2 Orthophosphate (R05815, EC 6.3.5.11). Catalysed by cobyrinic acid a,c-diamide synthase: GM3709_2189.

## Cobalamin biosynthesis, aerobic, uroporphyrinogen III => precorrin 2 => cobyrinate a,c-diamide (module M00925, partly present)
Step 1: Uroporphyrinogen III => Precorrin 2. Reaction R03194 (GM3709_31, GM3709_930), as in step 1 of module M00924.
Step 2: Precorrin 2 => Precorrin 3A. S-Adenosyl-L-methionine + Precorrin 2 <=> S-Adenosyl-L-homocysteine + Precorrin 3A + H+ (R03948, EC 2.1.1.130). Catalysed by precorrin-2/cobalt-factor-2 C20-methyltransferase: GM3709_2659.
Step 3: Precorrin 3A => Precorrin 3B. Reaction R05217. No gene is listed for this step.
Step 4: Precorrin 3B => Precorrin 4. S-Adenosyl-L-methionine + Precorrin 3B <=> S-Adenosyl-L-homocysteine + Precorrin 4 (R05180, EC 2.1.1.131). Catalysed by cobalt-precorrin 5A hydrolase / cobalt-factor III methyltransferase / precorrin-3B C17-methyltransferase: GM3709_1596.
Step 5: Precorrin 4 => Precorrin 5. S-Adenosyl-L-methionine + Precorrin 4 <=> S-Adenosyl-L-homocysteine + Precorrin 5 (R05181, EC 2.1.1.133). Catalysed by precorrin-4/cobalt-precorrin-4 C11-methyltransferase: GM3709_3185.
Step 6: Precorrin 5 => Precorrin 6X. Reaction R05219. No gene is listed for this step.
Step 7: Precorrin 6X => Precorrin 6Y. Precorrin 6Y + NADP+ <=> Precorrin 6X + NADPH + H+ (R05150, EC 1.3.1.54). Catalysed by precorrin-6A/cobalt-precorrin-6A reductase: GM3709_2227.
Step 8: Precorrin 6Y => Precorrin 8X. 2 S-Adenosyl-L-methionine + Precorrin 6Y <=> 2 S-Adenosyl-L-homocysteine + Precorrin 8X + CO2 (R05149, EC 2.1.1.132). Catalysed by precorrin-6B C5,15-methyltransferase / cobalt-precorrin-6B C5,C15-methyltransferase: GM3709_87.
Step 9: Precorrin 8X <=> Hydrogenobyrinate (R05177, EC 5.4.99.61). Catalysed by precorrin-8X/cobalt-precorrin-8 methylmutase: GM3709_3414, GM3709_2236.
Step 10: Hydrogenobyrinate => Hydrogenobyrinate a,c diamide. Hydrogenobyrinate + 2 L-Glutamine + 2 ATP + 2 H2O <=> Hydrogenobyrinate a,c diamide + 2 Orthophosphate + 2 L-Glutamate + 2 ADP (R05224, EC 6.3.5.9). Catalysed by cobyrinic acid a,c-diamide synthase: GM3709_2189.
Step 11: Hydrogenobyrinate a,c diamide => Cob(II)yrinate a,c diamide. Hydrogenobyrinate a,c diamide + Cobalt ion + ATP + H2O <=> Cob(II)yrinate a,c diamide + Orthophosphate + ADP + H+ (R05227, EC 6.6.1.2). Catalysed by cobaltochelatase CobN: GM3709_134.

## Cobalamin biosynthesis, cobyrinate a,c-diamide => cobalamin (module M00122, partly present)
Step 1: Cob(II)yrinate a,c diamide => Adenosyl cobyrinate a,c diamide. 2 ATP + 2 Cob(II)yrinate a,c diamide + [Reduced NADPH---hemoprotein reductase] <=> 2 Triphosphate + 2 Adenosyl cobyrinate a,c diamide + [Oxidized NADPH---hemoprotein reductase] (R12184, EC 2.5.1.17). Catalysed by cob(I)alamin adenosyltransferase: GM3709_832.
Step 2: Adenosyl cobyrinate a,c diamide => Adenosyl cobyrinate hexaamide. Adenosyl cobyrinate a,c diamide + 4 L-Glutamine + 4 ATP + 4 H2O <=> Adenosyl cobyrinate hexaamide + 4 L-Glutamate + 4 Orthophosphate + 4 ADP (R05225, EC 6.3.5.10). Catalysed by adenosylcobyric acid synthase: GM3709_439.
Step 3: Adenosyl cobyrinate hexaamide => Adenosyl cobinamide. ATP + Adenosyl cobyrinate hexaamide + (R)-1-Aminopropan-2-ol <=> ADP + Orthophosphate + Adenosyl cobinamide (R07302, EC 6.3.1.10). Catalysed by adenosylcobinamide-phosphate synthase: GM3709_2592.
Step 4: Adenosyl cobinamide => Adenosyl cobinamide phosphate. Adenosyl cobinamide + ATP <=> Adenosyl cobinamide phosphate + ADP (R05221, EC 2.7.1.156). Catalysed by adenosylcobinamide kinase / adenosylcobinamide-phosphate guanylyltransferase: GM3709_1051. Alternatively: Adenosyl cobinamide + GTP <=> Adenosyl cobinamide phosphate + GDP (R06558, EC 2.7.1.156). Catalysed by adenosylcobinamide kinase / adenosylcobinamide-phosphate guanylyltransferase: GM3709_1051.
Alternative to steps 3-4: Adenosyl cobyrinate hexaamide => Adenosyl cobinamide phosphate. Adenosyl cobyrinate hexaamide + D-1-Aminopropan-2-ol O-phosphate + ATP <=> Adenosyl cobinamide phosphate + ADP + Orthophosphate (R06529, EC 6.3.1.10). Catalysed by adenosylcobinamide-phosphate synthase: GM3709_2592.
Step 5: Adenosyl cobinamide phosphate => Adenosine-GDP-cobinamide. Adenosyl cobinamide phosphate + GTP <=> Adenosine-GDP-cobinamide + Diphosphate (R05222, EC 2.7.7.62). Catalysed by adenosylcobinamide kinase / adenosylcobinamide-phosphate guanylyltransferase: GM3709_1051.
Step 6: New starting compound: Dimethylbenzimidazole => N1-(5-Phospho-alpha-D-ribosyl)-5,6-dimethylbenzimidazole. Reaction R04148. No gene is listed for this step.
Step 7: N1-(5-Phospho-alpha-D-ribosyl)-5,6-dimethylbenzimidazole => alpha-Ribazole. Reaction R04594. No gene is listed for this step.
Step 8: Adenosine-GDP-cobinamide + alpha-Ribazole => Cobamide coenzyme. Cobamide coenzyme + GMP <=> Adenosine-GDP-cobinamide + alpha-Ribazole (R05223, EC 2.7.8.26). Catalysed by adenosylcobinamide-GDP ribazoletransferase: GM3709_2460.

## Further reactions
Coproporphyrin III => Fe-coproporphyrin III. Fe-coproporphyrin III + 2 H+ <=> Coproporphyrin III + Fe2+ (R11329, EC 4.99.1.9). Catalysed by protoporphyrin/coproporphyrin ferrochelatase: GM3709_616, GM3709_995.
Cob(I)yrinate a,c diamide => Adenosyl cobyrinate a,c diamide. Cob(I)yrinate a,c diamide + ATP <=> Adenosyl cobyrinate a,c diamide + Triphosphate (R05220, EC 2.5.1.17). Catalysed by cob(I)alamin adenosyltransferase: GM3709_832.
Uroporphyrinogen I => Coproporphyrinogen I. Uroporphyrinogen I <=> Coproporphyrinogen I + 4 CO2 (R04972, EC 4.1.1.37). Catalysed by uroporphyrinogen decarboxylase: GM3709_1525.
Protoporphyrin => Magnesium protoporphyrin. ATP + Protoporphyrin + Magnesium cation + H2O <=> ADP + Orthophosphate + Magnesium protoporphyrin + 2 H+ (R03877, EC 6.6.1.1). Catalysed by magnesium chelatase subunit H: GM3709_2200, GM3709_785; magnesium chelatase subunit D: GM3709_2263; magnesium chelatase subunit I: GM3709_2937.
Magnesium protoporphyrin => Magnesium protoporphyrin monomethyl ester. S-Adenosyl-L-methionine + Magnesium protoporphyrin <=> S-Adenosyl-L-homocysteine + Magnesium protoporphyrin monomethyl ester (R04237, EC 2.1.1.11). Catalysed by magnesium-protoporphyrin O-methyltransferase: GM3709_2060.
Magnesium protoporphyrin monomethyl ester => 13(1)-Hydroxy-magnesium-protoporphyrin IX 13-monomethyl ester. Magnesium protoporphyrin monomethyl ester + NADPH + H+ + Oxygen <=> 13(1)-Hydroxy-magnesium-protoporphyrin IX 13-monomethyl ester + NADP+ + H2O (R06265, EC 1.14.13.81). Catalysed by magnesium-protoporphyrin IX monomethyl ester (oxidative) cyclase: GM3709_1534, GM3709_1815.
13(1)-Hydroxy-magnesium-protoporphyrin IX 13-monomethyl ester => 13(1)-Oxo-magnesium-protoporphyrin IX 13-monomethyl ester. 13(1)-Hydroxy-magnesium-protoporphyrin IX 13-monomethyl ester + NADPH + H+ + Oxygen <=> 13(1)-Oxo-magnesium-protoporphyrin IX 13-monomethyl ester + NADP+ + 2 H2O (R06266, EC 1.14.13.81). Catalysed by magnesium-protoporphyrin IX monomethyl ester (oxidative) cyclase: GM3709_1534, GM3709_1815.
13(1)-Oxo-magnesium-protoporphyrin IX 13-monomethyl ester => Divinylprotochlorophyllide. 13(1)-Oxo-magnesium-protoporphyrin IX 13-monomethyl ester + NADPH + H+ + Oxygen <=> Divinylprotochlorophyllide + NADP+ + 2 H2O (R06267, EC 1.14.13.81). Catalysed by magnesium-protoporphyrin IX monomethyl ester (oxidative) cyclase: GM3709_1534, GM3709_1815.
Protochlorophyllide => Chlorophyllide. Chlorophyllide + NADP+ <=> Protochlorophyllide + NADPH + H+ (R03845, EC 1.3.1.33). Catalysed by protochlorophyllide reductase: GM3709_109.
Chlorophyllide => Chlorophyll a. Chlorophyllide + Phytyl diphosphate <=> Chlorophyll a + Diphosphate (R06284, EC 2.5.1.62). Catalysed by chlorophyll/bacteriochlorophyll a synthase: GM3709_3670.
Bacteriochlorophyllide b => Geranylgeranyl bacteriochlorophyllide b. Bacteriochlorophyllide b + Geranylgeranyl diphosphate <=> Geranylgeranyl bacteriochlorophyllide b + Diphosphate (R11517, EC 2.5.1.133). Catalysed by chlorophyll/bacteriochlorophyll a synthase: GM3709_3670.
Geranylgeranyl bacteriochlorophyllide b => Bacteriochlorophyll b. Geranylgeranyl bacteriochlorophyllide b + 3 NADPH + 3 H+ <=> Bacteriochlorophyll b + 3 NADP+ (R11518, EC 1.3.1.111). Catalysed by geranylgeranyl diphosphate/geranylgeranyl-bacteriochlorophyllide a reductase: GM3709_1900.
Bacteriochlorophyllide a => Geranylgeranyl bacteriochlorophyllide a. Geranylgeranyl diphosphate + Bacteriochlorophyllide a <=> Geranylgeranyl bacteriochlorophyllide a + Diphosphate (R11514, EC 2.5.1.133). Catalysed by chlorophyll/bacteriochlorophyll a synthase: GM3709_3670.
Geranylgeranyl bacteriochlorophyllide a => Bacteriochlorophyll a. Bacteriochlorophyll a + 3 NADP+ <=> Geranylgeranyl bacteriochlorophyllide a + 3 NADPH + 3 H+ (R11226, EC 1.3.1.111). Catalysed by geranylgeranyl diphosphate/geranylgeranyl-bacteriochlorophyllide a reductase: GM3709_1900.
Chlorophyllide b => Chlorophyll b. Chlorophyllide b + Phytyl diphosphate <=> Chlorophyll b + Diphosphate (R09067, EC 2.5.1.62). Catalysed by chlorophyll/bacteriochlorophyll a synthase: GM3709_3670.
Protochlorophyllide => Chlorophyllide. Chlorophyllide + Oxidized ferredoxin + 2 ADP + 2 Orthophosphate <=> Protochlorophyllide + Reduced ferredoxin + 2 ATP + 2 H2O (R06282, EC 1.3.7.7). Catalysed by light-independent protochlorophyllide reductase subunit L: GM3709_740; light-independent protochlorophyllide reductase subunit N: GM3709_742; light-independent protochlorophyllide reductase subunit B: GM3709_1314.
Divinylprotochlorophyllide => Divinyl chlorophyllide a. Divinyl chlorophyllide a + NADP+ <=> Divinylprotochlorophyllide + NADPH + H+ (R06286, EC 1.3.1.33). Catalysed by protochlorophyllide reductase: GM3709_109.
Divinylprotochlorophyllide => Protochlorophyllide. Protochlorophyllide + 2 Oxidized ferredoxin <=> Divinylprotochlorophyllide + 2 Reduced ferredoxin + 2 H+ (R11519, EC 1.3.7.13). Catalysed by 3,8-divinyl protochlorophyllide a 8-vinyl-reductase (ferredoxin): GM3709_977.
Fe2+ => Fe3+. Oxygen + 4 Fe2+ + 4 H+ <=> 4 Fe3+ + 2 H2O (R00078, EC 1.16.3.1). Catalysed by bacterioferritin: GM3709_523, GM3709_524.
Biliverdin => Bilirubin. Bilirubin + NAD+ <=> Biliverdin + NADH + H+ (R02391, EC 1.3.1.24). Catalysed by biliverdin reductase: GM3709_2746.
Biliverdin => Bilirubin. Bilirubin + NADP+ <=> Biliverdin + NADPH + H+ (R02393, EC 1.3.1.24). Catalysed by biliverdin reductase: GM3709_2746.
Biliverdin => (3Z)-Phycocyanobilin. Biliverdin + 4 Reduced ferredoxin <=> (3Z)-Phycocyanobilin + 4 Oxidized ferredoxin (R05817, EC 1.3.7.5). Catalysed by phycocyanobilin:ferredoxin oxidoreductase: GM3709_84.
Biliverdin => 15,16-Dihydrobiliverdin. Biliverdin + Reduced ferredoxin <=> 15,16-Dihydrobiliverdin + Oxidized ferredoxin (R05818, EC 1.3.7.2). Catalysed by 15,16-dihydrobiliverdin:ferredoxin oxidoreductase: GM3709_2917.
15,16-Dihydrobiliverdin => (3Z)-Phycoerythrobilin. 15,16-Dihydrobiliverdin + Reduced ferredoxin <=> (3Z)-Phycoerythrobilin + Oxidized ferredoxin (R05819, EC 1.3.7.3). Catalysed by phycoerythrobilin:ferredoxin oxidoreductase: GM3709_2918.
Heme => Heme O. Heme + H2O + trans,trans-Farnesyl diphosphate <=> Heme O + Diphosphate (R07411, EC 2.5.1.141). Catalysed by heme o synthase: GM3709_2935.
Heme O => Heme A. Heme O + H2O + 2 Acceptor <=> Heme A + 2 Reduced acceptor (R07412, EC 1.17.99.9). Catalysed by heme a synthase: GM3709_2936.
Heme => Biliverdin + Fe2+. Heme + 6 Reduced ferredoxin + 3 Oxygen + 6 H+ <=> Biliverdin + Fe2+ + CO + 6 Oxidized ferredoxin + 3 H2O (R11579, EC 1.14.15.20). Catalysed by heme oxygenase (biliverdin-producing, ferredoxin): GM3709_3388.
Cob(I)alamin => Cobamide coenzyme. ATP + Cob(I)alamin <=> Triphosphate + Cobamide coenzyme (R01492, EC 2.5.1.17). Catalysed by cob(I)alamin adenosyltransferase: GM3709_832.
Cobinamide => Adenosyl cobinamide. ATP + Cobinamide <=> Triphosphate + Adenosyl cobinamide (R07268, EC 2.5.1.17). Catalysed by cob(I)alamin adenosyltransferase: GM3709_832.

## Modules complete in this genome
Heme biosynthesis, plants and bacteria, glutamate => heme (M00121)
